One subsystem of AGORA2 Bacillus cereus MC67, a genome-scale metabolic model of Bacillus cereus MC67, version 2.01: 14 reactions and 23 genes.

1. 2,5-dioxopentanoate:NADP+ 5-oxidoreductase, EC 1.2.1.3, 1.2.1.26
   2,5-Dioxopentanoate + Water + Nicotinamide adenine dinucleotide phosphate ⇌ 2-Oxoglutarate + 2 proton + Nicotinamide adenine dinucleotide phosphate - reduced  (cytosol)
   Genes: II3_RS06885

2. L-arabinitol:NADP oxidoreductase, EC 1.1.1.21
   L-arabinitol + Nicotinamide adenine dinucleotide phosphate ⇌ L-arabinose + proton + Nicotinamide adenine dinucleotide phosphate - reduced  (cytosol)
   Genes: II3_RS10015 or II3_RS12945 or II3_RS17760

3. L-arabinose isomerase, EC 5.3.1.4
   L-arabinose ⇌ L-Ribulose  (cytosol)
   Genes: II3_RS22925

4. 2-dehydro-3-deoxygluconokinase, EC 2.7.1.178, 2.7.1.45
   2-Dehydro-3-deoxy-D-gluconate + ATP → 2-Dehydro-3-deoxy-D-gluconate 6-phosphate + ADP + proton  (cytosol)
   Genes: II3_RS07625

5. D ribose aldose ketose isomerase
   D-ribose ⇌ D-ribulose  (cytosol)
   Genes: II3_RS05470

6. GDP-L-galactose phosphorylase
   hydrogenphosphate + GDP-L-galactose ⇌ D-galactopyranose 1-phosphate + GDP + proton  (cytosol)
   Genes: WP_002158572.1

7. L-Galactono-1,4-lactone:oxygen 3-oxidoreductase
   L-Galactono-1,4-lactone + O2 ⇌ L-ascorbate + Hydrogen peroxide + proton  (cytosol)
   Genes: WP_002157858.1 or WP_002158973.1

8. D-Galactono-1,4-lactone hydroxyacylhydrolase
   gamma-D-Galactonolactone + Water ⇌ D-Galactonate + proton  (cytosol)
   Genes: WP_002029319.1

9. ATP:D-galacturonate 1-phosphotransferase
   ATP + D-Galacturonate ⇌ ADP + D-Galacturonate 1-phosphate  (cytosol)
   Genes: II3_RS22400 or WP_002015274.1 or II3_RS22755 or WP_002161281.1 or WP_002161344.1

10. glucuronate isomerase (D-glucuronate), EC 5.3.1.12
   D-glucuronate ⇌ D-Fructuronate  (cytosol)
   Genes: WP_002158668.1

11. glucuronate isomerase (D-galacturonate), EC 5.3.1.12
   D-Galacturonate ⇌ D-Tagaturonate  (cytosol)
   Genes: WP_002158668.1

12. L-ribulose-5-phosphate 3-epimerase, EC 5.1.3.22, 5.-.-.-
   L-Ribulose 5-phosphate ⇌ L-Xylulose 5-phosphate  (cytosol)
   Genes: 1053219.3.3859_38.peg

13. UDPglucoseNAD+ oxidoreductase, EC 1.1.1.22
   Water + 2 Nicotinamide adenine dinucleotide + UDPglucose ⇌ 3 proton + 2 Nicotinamide adenine dinucleotide - reduced + UDP-D-glucuronate  (cytosol)
   Genes: II3_RS08780 or WP_002159865.1 or II3_RS12445

14. xylose isomerase, EC 5.3.1.5
   aldehydo-D-xylose ⇌ D-xylulose  (cytosol)
   Genes: WP_002112570.1 or II3_RS13670

Subsystem: Pentose and glucuronate interconversions